AGORA2 Escherichia coli EC1849: Miscellaneous
Organism: Escherichia coli EC1849
16 reactions and 31 genes.

1. ADP:alpha-D-aldose-1-phosphate adenylyltransferase
   ADP + beta-L-Aldose 1-phosphate <=> ADP-aldose + phosphate  (cytosol)
   Genes: WP_001090366.1

2. Amide hydrolase
   Amide + H2O <=> R total + Ammonium  (cytosol)
   Genes: WP_001301638.1 or BD85_RS02540

3. cyclic 2,3-diphosphoglycerate synthase
   2,3-bisphosphonato-D-glycerate(5-) + ATP + H+ <=> ADP + Cyclic 2,3-bisphospho-D-glycerate + phosphate  (cytosol)
   Genes: WP_001219242.1 or BD85_RS08840

4. D-Glyceraldehyde 3-phosphate phosphatase
   L-arginine + Glyceraldehyde 3-phosphate <=> H+ + L-N2-(2-Carboxyethyl)arginine + phosphate  (cytosol)
   Genes: WP_000357265.1 or BD85_RS06640

5. Carboxylic Acid Dissociation, EC 4.2.1.1
   CO2 + H2O <=> H+ + Bicarbonate  (cytosol)
   Genes: (WP_000658652.1 or BD85_RS24315 or BD85_RS23115) or WP_000651595.1

6. Peptidylproline Cis-Trans-Isomerase, EC 5.2.1.8
   Peptidylproline-(Omega=0) <=> Peptidylproline-(Omega=180)  (cytosol)
   Genes: WP_000861334.1

7. Aminoacyl-tRNA Aminoacylhydrolase, EC 3.1.1.29
   N-Substituted-Aminoacyl-tRNA + H2O => N-Substituted-Amino-Acid + tRNA  (cytosol)
   Genes: BD85_RS03210

8. S-Adenosyl-L-Methionine:2- (3-Carboxy-3-Aminopropyl)-L-Histidine Methyltransferase, EC 2.1.1.98
   Peptide-2-[3-Carboxy-3-(Methylammonio)Propyl]-L-Histidine + S-Adenosyl-L-homocysteine + H+ <=> Peptide-2-(3-Carboxy-3-Aminopropyl)-L-Histidine + S-Adenosyl-L-methionine  (cytosol)
   Genes: WP_000068725.1 or BD85_RS19200 or WP_000838077.1

9. alcohol:NAD+ oxidoreductase
   2-Hydroxymethylnaphthalene + NAD+ <=> 2-Naphthaldehyde + H+ + NADH  (cytosol)
   Genes: BD85_RS00970 or BD85_RS04510 or BD85_RS17310 or BD85_RS05020 or BD85_RS23175

10. alcohol:NAD+ oxidoreductase
   1-Hydroxymethylnaphthalene + NAD+ <=> 1-Naphthaldehyde + H+ + NADH  (cytosol)
   Genes: BD85_RS05020 or BD85_RS00970 or BD85_RS04510 or BD85_RS17310 or BD85_RS23175

11. Orthophosphoric-monoester phosphohydrolase (alkaline optimum)
   H2O + Phosphate monoester <=> H+ + alcohol + phosphate  (cytosol)
   Genes: WP_000114290.1 or WP_000985542.1

12. NAD+:peptide-diphthamide N-(ADP-D-ribosyl)transferase
   NAD+ + Peptide diphthamide <=> H+ + Nicotinamide + Peptide N-(ADP-D-ribosyl)diphthamide  (cytosol)
   Genes: BD85_RS00490 or WP_000477811.1

13. primary_alcohol:NAD+ oxidoreductase
   Primary alcohol + NAD+ <=> Aldehyde + H+ + NADH  (cytosol)
   Genes: BD85_RS23175 or BD85_RS00970 or BD85_RS05020 or BD85_RS04510 or BD85_RS17310

14. [Acetyl-CoA carboxylase] phosphate phosphohydrolase
   [Acetyl-CoA carboxylase] phosphate + H2O <=> [Acetyl-CoA carboxylase] + H+ + phosphate  (cytosol)
   Genes: WP_000057871.1 or WP_000482901.1

15. Peroxidase (Multiple Substrates), EC 1.11.1.21, 1.11.1.6, 1.11.1.7
   Hydrogen peroxide + methanol => formaldehyde + 2 H2O  (cytosol)
   Genes: (WP_000488340.1 or BD85_RS19775 or BD85_RS02610 or BD85_RS14725) or (BD85_RS19775 or BD85_RS02610)

16. Secondary_alcohol:NAD+ oxidoreductase
   Secondary alcohol + NAD+ <=> H+ + Ketone + NADH  (cytosol)
   Genes: BD85_RS00970 or BD85_RS04510 or BD85_RS17310 or BD85_RS05020 or BD85_RS23175

Genes: WP_001090366.1, WP_001301638.1, BD85_RS02540, WP_001219242.1, BD85_RS08840, WP_000357265.1, BD85_RS06640, WP_000658652.1, BD85_RS24315, BD85_RS23115, WP_000651595.1, WP_000861334.1, BD85_RS03210, WP_000068725.1, BD85_RS19200, WP_000838077.1, BD85_RS00970, BD85_RS04510, BD85_RS17310, BD85_RS05020, BD85_RS23175, WP_000114290.1, WP_000985542.1, BD85_RS00490, WP_000477811.1, WP_000057871.1, WP_000482901.1, WP_000488340.1, BD85_RS19775, BD85_RS02610, BD85_RS14725